# Cardiolipin Biosynthesis CL(i-12:0/i-18:0/i-16:0/a-17:0)[rac] (PW481065)

Organism: Homo sapiens
Category: Metabolic

## Description
Cardiolipin (CL) is an important component of the inner mitochondrial membrane where it constitutes about 20% of the total lipid composition. It is essential for the optimal function of numerous enzymes that are involved in mitochondrial energy metabolism (Wikipedia). Cardiolipin biosynthesis occurs mainly in the mitochondria, but there also exists an alternative synthesis route for CDP-diacylglycerol that takes place in the endoplasmic reticulum. This second route may supplement this pathway. All membrane-localized enzymes are coloured dark green in the image. First, dihydroxyacetone phosphate (or glycerone phosphate) from glycolysis is used by the cytosolic enzyme glycerol-3-phosphate dehydrogenase [NAD(+)] to synthesize sn-glycerol 3-phosphate. Second, the mitochondrial outer membrane enzyme glycerol-3-phosphate acyltransferase esterifies an acyl-group to the sn-1 position of sn-glycerol 3-phosphate to form 1-acyl-sn-glycerol 3-phosphate (lysophosphatidic acid or LPA). Third, the enzyme 1-acyl-sn-glycerol-3-phosphate acyltransferase converts LPA into phosphatidic acid (PA or 1,2-diacyl-sn-glycerol 3-phosphate) by esterifying an acyl-group to the sn-2 position of the glycerol backbone. PA is then transferred to the inner mitochondrial membrane to continue cardiolipin synthesis. Fourth, magnesium-dependent phosphatidate cytidylyltransferase catalyzes the conversion of PA into CDP-diacylglycerol. Fifth, CDP-diacylglycerol--glycerol-3-phosphate 3-phosphatidyltransferase synthesizes phosphatidylglycerophosphate (PGP). Sixth, phosphatidylglycerophosphatase and protein-tyrosine phosphatase dephosphorylates PGP to form phosphatidylglycerol (PG). Last, cardiolipin synthase catalyzes the synthesis of cardiolipin by transferring a phosphatidyl group from a second CDP-diacylglycerol to PG. It requires a divalent metal cation cofactor.

## Reactions among these elements
1. Dihydroxyacetone phosphate + NADH => Glycerol 3-phosphate + NAD; catalysed by Glycerol-3-phosphate dehydrogenase [NAD(+)], cytoplasmic (GPD1)
2. Isododecanoyl-CoA + Glycerol 3-phosphate => Coenzyme A + LysoPA(i-12:0/0:0); catalysed by Glycerol-3-phosphate acyltransferase (GPAM)
3. LysoPA(i-12:0/0:0) + Isooctadecanoyl-CoA => PA(i-12:0/i-18:0) + Coenzyme A; catalysed by 1-Acyl-sn-glycerol-3-phosphate acyltransferase epsilon (AGPAT5)
4. Cytidine triphosphate + PA(i-12:0/i-18:0) => Pyrophosphate + CDP-DG(i-12:0/i-18:0); catalysed by Phosphatidate cytidylyltransferase 2 (CDS2)
5. CDP-DG(i-12:0/i-18:0) + Glycerol 3-phosphate => PGP(i-12:0/i-18:0) + Cytidine monophosphate; catalysed by CDP-diacylglycerol--glycerol-3-phosphate 3-phosphatidyltransferase, mitochondrial (PGS1)

## Proteins
Glycerol-3-phosphate dehydrogenase [NAD(+)], cytoplasmic (GPD1, P21695); 1-Acyl-sn-glycerol-3-phosphate acyltransferase epsilon (AGPAT5, Q9NUQ2); Phosphatidate cytidylyltransferase 2 (CDS2, O95674); CDP-diacylglycerol--glycerol-3-phosphate 3-phosphatidyltransferase, mitochondrial (PGS1, Q32NB8); Phosphatidylglycerophosphatase and protein-tyrosine phosphatase 1 (PTPMT1, Q8WUK0); Cardiolipin synthase (CRLS1, Q9UJA2); Glycerol-3-phosphate acyltransferase

## Genes in the diagram
GPAM

## Metabolites
CDP-DG(i-12:0/i-18:0); CDP-DG(i-16:0/a-17:0); Coenzyme A; Cytidine monophosphate; Cytidine triphosphate; Dihydroxyacetone phosphate; Glycerol 3-phosphate; Hydrogen Ion; Isododecanoyl-CoA; Isooctadecanoyl-CoA; LysoPA(i-12:0/0:0); NAD; NADH; PA(i-12:0/i-18:0); PG(16:0/16:0); PGP(i-12:0/i-18:0); Phosphate; Pyrophosphate; Water

## References
PMID 16678169, PMID 21173190, PMID 22409430, PMID 16460752